Proline metabolism in an organism or community that the file does not name
Subsystem of Lla_GSM (Fxe/biomodels), a genome-scale metabolic model of an organism or community that the file does not name. It holds 4 reactions.

- ATP + L-glutamate => ADP + L-gamma-glutamyl 5-phosphate in the cytoplasm. proB, no gene assigned.
- H(+) + NADPH + L-gamma-glutamyl 5-phosphate <=> NADP(+) + L-glutamate 5-semialdehyde + phosphate in the cytoplasm. proA, no gene assigned.
- L-glutamate 5-semialdehyde <=> 1-pyrroline-5-carboxylate in the cytoplasm. chem, no gene assigned.
- H(+) + 1-pyrroline-5-carboxylate + NADPH <=> L-proline + NADP(+) in the cytoplasm. proC, no gene assigned.